De Novo Triacylglycerol Biosynthesis TG(24:1(15Z)/22:0/20:5(5Z,8Z,11Z,14Z,17Z)) (SMP0023852, PW024727)

Organism: Homo sapiens
Category: Metabolic

Summary:
A triglyceride (TG, triacylglycerol, TAG, or triacylglyceride) is an ester derived from glycerol and three fatty acids. Triglycerides are the main constituents of body fat in humans and other animals, as well as vegetable fat. They are also present in the blood to enable the bidirectional transference of adipose fat and blood glucose from the liver, and are a major component of human skin oils. (Wikipedia) De novo biosynthesis of triglycerides is also known as the phosphatidic acid pathway, and it is mainly associated with the liver and adipose tissue. All membrane-localized enzymes are coloured dark green in the image. First, dihydroxyacetone phosphate (or glycerone phosphate) from glycolysis is used by the cytosolic enzyme glycerol-3-phosphate dehydrogenase [NAD(+)] to synthesize sn-glycerol 3-phosphate. Second, the mitochondrial outer membrane enzyme glycerol-3-phosphate acyltransferase esterifies an acyl-group to the sn-1 position of sn-glycerol 3-phosphate to form 1-acyl-sn-glycerol 3-phosphate (lysophosphatidic acid or LPA). The next three steps are localized to the endoplasmic reticulum membrane. The enzyme 1-acyl-sn-glycerol-3-phosphate acyltransferase converts LPA into phosphatidic acid (1,2-diacyl-sn-glycerol 3-phosphate) by esterifying an acyl-group to the sn-2 position of the glycerol backbone. Next, magnesium-dependent phosphatidate phosphatase catalyzes the conversion of phosphatidic acid into diacylglycerol. Last, the enzyme diacylglycerol O-acyltransferase synthesizes triacylglycerol from diacylglycerol and a fatty acyl-CoA.

Proteins:
Glycerol-3-phosphate acyltransferase 1, mitochondrial (GPAM, Q9HCL2); Glycerol-3-phosphate dehydrogenase [NAD(+)], cytoplasmic (GPD1, P21695); 1-acyl-sn-glycerol-3-phosphate acyltransferase alpha (AGPAT1, Q99943); Diacylglycerol O-acyltransferase 1 (DGAT1, O75907); Phosphatidate phosphatase LPIN1 (LPIN1, Q14693)

Metabolites:
Coenzyme A; DG(24:1(15Z)/22:0/0:0); Dihydroxyacetone phosphate; Docosanoyl-CoA; Eicosapentaenoyl-CoA; Glycerol 3-phosphate; Hydrogen Ion; LPA(24:1(15Z)/0:0); NAD; NADH; Nervonoyl-CoA; PA(24:1(15Z)/22:0); Phosphate; TG(24:1(15Z)/22:0/20:5(5Z,8Z,11Z,14Z,17Z)); Water

Steps:
1. NADH + Dihydroxyacetone phosphate + Hydrogen Ion => NAD + Glycerol 3-phosphate; catalysed by Glycerol-3-phosphate dehydrogenase [NAD(+)], cytoplasmic (GPD1)
2. Nervonoyl-CoA + Glycerol 3-phosphate => Coenzyme A + LPA(24:1(15Z)/0:0); catalysed by Glycerol-3-phosphate acyltransferase 1, mitochondrial (GPAM)
3. Docosanoyl-CoA + LPA(24:1(15Z)/0:0) => Coenzyme A + PA(24:1(15Z)/22:0); catalysed by 1-acyl-sn-glycerol-3-phosphate acyltransferase alpha (AGPAT1)
4. Water + PA(24:1(15Z)/22:0) => DG(24:1(15Z)/22:0/0:0) + Phosphate; catalysed by Phosphatidate phosphatase LPIN1 (LPIN1)
5. Eicosapentaenoyl-CoA + DG(24:1(15Z)/22:0/0:0) => TG(24:1(15Z)/22:0/20:5(5Z,8Z,11Z,14Z,17Z)) + Coenzyme A; catalysed by Diacylglycerol O-acyltransferase 1 (DGAT1)

Linked pathways:
Glycolysis via Dihydroxyacetone phosphate

References:
PMID 18238778, PMID 21873652, PMID 16214399, PMID 8944226, PMID 24549054, PMID 7772607, PMID 14702039, PMID 17974005